Organism: Mus musculus
Category: Metabolite Pathway / Metabolic
Propagated by homology from SMP0037748

Summary:
A triglyceride (TG, triacylglycerol, TAG, or triacylglyceride) is an ester derived from glycerol and three fatty acids. Triglycerides are the main constituents of body fat in humans and other animals, as well as vegetable fat. They are also present in the blood to enable the bidirectional transference of adipose fat and blood glucose from the liver, and are a major component of human skin oils (Wikipedia). De novo biosynthesis of triglycerides is also known as the phosphatidic acid pathway, and it is mainly associated with the liver and adipose tissue. All membrane-localized enzymes are coloured dark green in the image. First, dihydroxyacetone phosphate (or glycerone phosphate) from glycolysis is used by the cytosolic enzyme glycerol-3-phosphate dehydrogenase [NAD(+)] to synthesize sn-glycerol 3-phosphate. Second, the mitochondrial outer membrane enzyme glycerol-3-phosphate acyltransferase esterifies an acyl-group to the sn-1 position of sn-glycerol 3-phosphate to form 1-acyl-sn-glycerol 3-phosphate (lysophosphatidic acid or LPA). The next three steps are localized to the endoplasmic reticulum membrane. The enzyme 1-acyl-sn-glycerol-3-phosphate acyltransferase converts LPA into phosphatidic acid (1,2-diacyl-sn-glycerol 3-phosphate) by esterifying an acyl-group to the sn-2 position of the glycerol backbone. Next, magnesium-dependent phosphatidate phosphatase catalyzes the conversion of phosphatidic acid into diacylglycerol. Last, the enzyme diacylglycerol O-acyltransferase synthesizes triacylglycerol from diacylglycerol and a fatty acyl-CoA.

Proteins:
Diacylglycerol O-acyltransferase 1 (Dgat1, Q9Z2A7); Glycerol-3-phosphate acyltransferase 1, mitochondrial (Gpam, Q61586); Phosphatidate phosphatase LPIN1 (Lpin1, Q91ZP3); 1-acyl-sn-glycerol-3-phosphate acyltransferase beta (Agpat2, Q8K3K7); Glycerol-3-phosphate dehydrogenase [NAD(+)], cytoplasmic (Gpd1, P13707)

Metabolites:
Coenzyme A; DG(8:0/i-19:0/0:0); Dihydroxyacetone phosphate; Glycerol 3-phosphate; Hydrogen Ion; Isononadecanoyl-CoA; Isotetracosanoyl-CoA; LPA(8:0/0:0); NAD; NADH; Octanoyl-CoA; PA(8:0/i-19:0); Phosphate; TG(8:0/i-19:0/i-24:0); Water

Reactions:
1. NADH + Dihydroxyacetone phosphate + Hydrogen Ion => NAD + Glycerol 3-phosphate; catalyst: Glycerol-3-phosphate dehydrogenase [NAD(+)], cytoplasmic (Gpd1)
2. Octanoyl-CoA + Glycerol 3-phosphate => Coenzyme A + LPA(8:0/0:0); catalyst: Glycerol-3-phosphate acyltransferase 1, mitochondrial (Gpam)
3. Transport: LPA(8:0/0:0) [Mitochondrial Outer Membrane] => LPA(8:0/0:0) [Endoplasmic Reticulum Membrane]
4. LPA(8:0/0:0) + Isononadecanoyl-CoA => Coenzyme A + PA(8:0/i-19:0); catalyst: 1-acyl-sn-glycerol-3-phosphate acyltransferase beta (Agpat2)
5. Water + PA(8:0/i-19:0) => DG(8:0/i-19:0/0:0) + Phosphate; catalyst: Phosphatidate phosphatase LPIN1 (Lpin1)
6. Isotetracosanoyl-CoA + DG(8:0/i-19:0/0:0) => Coenzyme A + TG(8:0/i-19:0/i-24:0); catalyst: Diacylglycerol O-acyltransferase 1 (Dgat1)

Linked pathways:
Glycolysis via Dihydroxyacetone phosphate

References:
PMID 8944226, PMID 3027100, PMID 3755721, PMID 3015943, PMID 11792863, PMID 11138012, PMID 16141072

Pathway: De Novo Triacylglycerol Biosynthesis TG(8:0/i-19:0/i-24:0) (SMP0103044, PW104084)